Escherichia_7 (cgj-tang/MAMBO_MCMC_run): Exchange and demand reactions
Organism: Escherichia coli B088
155 reactions.

Boundary reactions, extracellular_0, both ways: H+; Adenosine; Fumarate; Galactose; Succinate; L-methionine R-oxide; Pb; Xylose; Glycine; L-alanylglycine; Deoxyuridine; ala-L-Thr-L; PPi; Putrescine; ala-L-glu-L; Salicin; L-Threonine; L-Proline; Na+; Cd2+; Cbl; L-Lysine; Cadaverine; Inosine; GLUM; D-Fructose; Glycerol-3-phosphate; H2O; L-Glutamate; Ubiquinone-8; Ubiquinol-8; Cytidine; Ca2+; Cu2+; L-Leucine; Thymidine; D-Mannitol; Cys-Gly; GLCN; NH3; L-Arginine; Ornithine; Fe2+; Maltose; Nicotinamide ribonucleotide; Glycerol; Gly-Met; Phosphate; GABA; D-glucose-6-phosphate; L-Methionine; Deoxyadenosine; Zn2+; fe3; Uridine; Palmitate; L-Histidine; ala-L-asp-L; Deoxycytidine; Sucrose; L-Isoleucine; Melibiose; Dulcose; Taurine; 2-keto-3-deoxygluconate; Gly-Phe; D-Serine; Spermidine; L-Serine; PAN; Ferrichrome; D-Methionine; L-Aspartate; N-Acetyl-D-glucosamine; L-Alanine; Gly-Cys; Ursin; Deoxyguanosine; Glucuronate; XAN; Gly-Gln; Allantoin; Phenylpropanoate; Deoxyinosine; L-Arabinose; Amylotriose; Sorbitol; Vitamin B12r; D-Galacturonate; D-Alanine; Cytosine; D-Galactonate; Mg; K+; D-Mannose; Thyminose; L-Lactate; Arsenate; D-Mucic acid; L-Tryptophan; L-Malate; Formate; Gly-Tyr; Sulfate; Myristic acid; D-Glucarate; Mn2+; Co2+; Guanosine; L-Methionine S-oxide; Cl-; 2-Oxoglutarate; Hg2+; Ala-Leu; Aminoethanol; gly-asp-L; D-Glucose; Citrate; TRHL; D-Ribose; HYXN; gly-pro-L; Glycolate; H2S2O3; Maltohexaose; Gly-Leu; Cyanate; L-Tyrosine; O2; Vitamin B12; Choline; gly-glu-L; L-Valine; Ala-Gln; Uracil; Arsenite; L-Glutamine; met-L-ala-L; gly-asn-L; ocdca; LACT; Ala-His; L-Rhamnose; Thiamin; L-Phenylalanine; L-Fucose 1-phosphate; CELB; D-mannose-6-phosphate; Carnitine; gamma-butyrobetaine.
Boundary reactions, extracellular_0, both ways: CO2; Heme.
Boundary reactions, cytosol_0, both ways: 4-5-dihydroxy-2-3-pentanedione; glycogen(n-1); Biomass.